Gut microbiome atlas model msp_0431: Methane metabolism
Organism: [Eubacterium] sp. CAG:274 (metagenomic species pangenome msp_0431)
9 reactions.
The model file names no subsystems; reactions are grouped by the subsystem or pathway that their identifiers have in BiGG, VMH, KEGG or MetaCyc, so a group may be only a fragment of its pathway.

- D-arabino-6-Phospho-hex-3-ulose ⇌ D-fructose-6-phosphate in the cytosol. rxn03644 (EC 5.-.-.-), no gene assigned.
- ATP + D-fructose-6-phosphate → ADP + D-fructose-1,6-bisphosphate in the cytosol. ATP:D-fructose-6-phosphate 1-phosphotransferase (EC 2.7.1.11), no gene assigned.
- H2O + D-fructose-1,6-bisphosphate → Phosphate + H+ + D-fructose-6-phosphate in the cytosol. D-Fructose-1,6-bisphosphate 1-phosphohydrolase (EC 3.1.3.11), no gene assigned.
- D-fructose-1,6-bisphosphate ⇌ Glycerone-phosphate + Glyceraldehyde3-phosphate in the cytosol. D-Fructose-1,6-bisphosphate D-glyceraldehyde-3-phosphate-lyase (EC 4.1.2.13), no gene assigned.
- Coenzyme F420 + H2 → Reduced coenzyme F420 in the cytosol. Hydrogen:(acceptor) oxidoreductase (EC 1.12.98.1), no gene assigned.
- H2O + Formylmethanofuran ⇌ Formate + Methanofuran in the cytosol. rxn07849 (EC 1.2.99.5), no gene assigned.
- NADP + Formate → NADPH + CO2 in the cytosol. Formate:NADP+ oxidoreductase (EC 1.2.1.43), no gene assigned.
- H2O + Acetyl-CoA + 2-Oxoadipate → CoA + H+ + (R)-(homo)2citrate in the cytosol. rxn11858 (EC 4.1.3.-), no gene assigned.
- H2O + Acetyl-CoA + 2-Oxopimelate → CoA + H+ + (R)-(homo)3citrate in the cytosol. rxn11859 (EC 4.1.3.-), no gene assigned.